Metabolic pathways - Helicobacter pylori PeCan4 (part 1 of 4)
KEGG pathway hpc01100
Organism: Helicobacter pylori PeCan4 (Prokaryotes > Bacteria > Campylobacterota > Helicobacter)
The steps and any description are KEGG's general ones. This genome's genes are matched to them by orthology.
Class: Pathway map

[Fatty acid biosynthesis, elongation (module M00083, complete in this genome)]
(1) Acetyl-[acyl-carrier protein] + Malonyl-[acyl-carrier protein] <=> Acetoacetyl-[acp]. Acetyl-[acyl-carrier protein] + Malonyl-[acyl-carrier protein] <=> Acetoacetyl-[acp] + CO2 + Acyl-carrier protein (R04355, EC 2.3.1.179). Catalysed by 3-oxoacyl-[acyl-carrier-protein] synthase II: HPPC_02765.
(2) Acetoacetyl-[acp] <=> (3R)-3-Hydroxybutanoyl-[acyl-carrier protein]. (3R)-3-Hydroxybutanoyl-[acyl-carrier protein] + NADP+ <=> Acetoacetyl-[acp] + NADPH + H+ (R04533, EC 1.1.1.100). Catalysed by 3-oxoacyl-[acyl-carrier protein] reductase: fabG (HPPC_02780).
(3) (3R)-3-Hydroxybutanoyl-[acyl-carrier protein] <=> But-2-enoyl-[acyl-carrier protein]. (3R)-3-Hydroxybutanoyl-[acyl-carrier protein] <=> But-2-enoyl-[acyl-carrier protein] + H2O (R04428, EC 4.2.1.59). Catalysed by 3-hydroxyacyl-[acyl-carrier-protein] dehydratase: fabZ (HPPC_06785).
(4) But-2-enoyl-[acyl-carrier protein] <=> Butyryl-[acp]. Butyryl-[acp] + NAD+ <=> But-2-enoyl-[acyl-carrier protein] + NADH + H+ (R04429, EC 1.3.1.9). Catalysed by enoyl-[acyl-carrier protein] reductase I: HPPC_00975. Alternatively: Butyryl-[acp] + NADP+ <=> But-2-enoyl-[acyl-carrier protein] + NADPH + H+ (R04430, EC 1.3.1.10). Catalysed by enoyl-[acyl-carrier protein] reductase I: HPPC_00975.
(5) Butyryl-[acp] + Malonyl-[acyl-carrier protein] <=> 3-Oxohexanoyl-[acp]. Butyryl-[acp] + Malonyl-[acyl-carrier protein] <=> 3-Oxohexanoyl-[acp] + CO2 + Acyl-carrier protein (R04952, EC 2.3.1.179). Catalysed by 3-oxoacyl-[acyl-carrier-protein] synthase II: HPPC_02765.
(6) 3-Oxohexanoyl-[acp] <=> (3R)-3-Hydroxyhexanoyl-[acyl-carrier protein]. (3R)-3-Hydroxyhexanoyl-[acyl-carrier protein] + NADP+ <=> 3-Oxohexanoyl-[acp] + NADPH + H+ (R04953, EC 1.1.1.100). Catalysed by 3-oxoacyl-[acyl-carrier protein] reductase: fabG.
(7) (3R)-3-Hydroxyhexanoyl-[acyl-carrier protein] <=> trans-Hex-2-enoyl-[acp]. (3R)-3-Hydroxyhexanoyl-[acyl-carrier protein] <=> trans-Hex-2-enoyl-[acp] + H2O (R04954, EC 4.2.1.59). Catalysed by 3-hydroxyacyl-[acyl-carrier-protein] dehydratase: fabZ.
(8) trans-Hex-2-enoyl-[acp] <=> Hexanoyl-[acp]. Hexanoyl-[acp] + NAD+ <=> trans-Hex-2-enoyl-[acp] + NADH + H+ (R04955, EC 1.3.1.9). Catalysed by enoyl-[acyl-carrier protein] reductase I: HPPC_00975. Alternatively: Hexanoyl-[acp] + NADP+ <=> trans-Hex-2-enoyl-[acp] + NADPH + H+ (R04956, EC 1.3.1.10). Catalysed by enoyl-[acyl-carrier protein] reductase I: HPPC_00975.
(9) Hexanoyl-[acp] + Malonyl-[acyl-carrier protein] <=> 3-Oxooctanoyl-[acp]. Hexanoyl-[acp] + Malonyl-[acyl-carrier protein] <=> 3-Oxooctanoyl-[acp] + CO2 + Acyl-carrier protein (R04957, EC 2.3.1.179). Catalysed by 3-oxoacyl-[acyl-carrier-protein] synthase II: HPPC_02765.
(10) 3-Oxooctanoyl-[acp] <=> (3R)-3-Hydroxyoctanoyl-[acyl-carrier protein]. (3R)-3-Hydroxyoctanoyl-[acyl-carrier protein] + NADP+ <=> 3-Oxooctanoyl-[acp] + NADPH + H+ (R04536, EC 1.1.1.100). Catalysed by 3-oxoacyl-[acyl-carrier protein] reductase: fabG.
(11) (3R)-3-Hydroxyoctanoyl-[acyl-carrier protein] <=> trans-Oct-2-enoyl-[acp]. (3R)-3-Hydroxyoctanoyl-[acyl-carrier protein] <=> trans-Oct-2-enoyl-[acp] + H2O (R04537, EC 4.2.1.59). Catalysed by 3-hydroxyacyl-[acyl-carrier-protein] dehydratase: fabZ.
(12) trans-Oct-2-enoyl-[acp] <=> Octanoyl-[acp]. Octanoyl-[acp] + NAD+ <=> trans-Oct-2-enoyl-[acp] + NADH + H+ (R04958, EC 1.3.1.9). Catalysed by enoyl-[acyl-carrier protein] reductase I: HPPC_00975. Alternatively: Octanoyl-[acp] + NADP+ <=> trans-Oct-2-enoyl-[acp] + NADPH + H+ (R04959, EC 1.3.1.10). Catalysed by enoyl-[acyl-carrier protein] reductase I: HPPC_00975.
(13) Octanoyl-[acp] + Malonyl-[acyl-carrier protein] <=> 3-Oxodecanoyl-[acp]. Octanoyl-[acp] + Malonyl-[acyl-carrier protein] <=> 3-Oxodecanoyl-[acp] + CO2 + Acyl-carrier protein (R04960, EC 2.3.1.179). Catalysed by 3-oxoacyl-[acyl-carrier-protein] synthase II: HPPC_02765.
(14) 3-Oxodecanoyl-[acp] <=> (3R)-3-Hydroxydecanoyl-[acyl-carrier protein]. (3R)-3-Hydroxydecanoyl-[acyl-carrier protein] + NADP+ <=> 3-Oxodecanoyl-[acp] + NADPH (R04534, EC 1.1.1.100). Catalysed by 3-oxoacyl-[acyl-carrier protein] reductase: fabG.
(15) (3R)-3-Hydroxydecanoyl-[acyl-carrier protein] <=> trans-Dec-2-enoyl-[acp]. (3R)-3-Hydroxydecanoyl-[acyl-carrier protein] <=> trans-Dec-2-enoyl-[acp] + H2O (R04535, EC 4.2.1.59). Catalysed by 3-hydroxyacyl-[acyl-carrier-protein] dehydratase: fabZ.
(16) trans-Dec-2-enoyl-[acp] <=> Decanoyl-[acp]. Decanoyl-[acp] + NAD+ <=> trans-Dec-2-enoyl-[acp] + NADH + H+ (R04961, EC 1.3.1.9). Catalysed by enoyl-[acyl-carrier protein] reductase I: HPPC_00975. Alternatively: Decanoyl-[acp] + NADP+ <=> trans-Dec-2-enoyl-[acp] + NADPH + H+ (R04962, EC 1.3.1.10). Catalysed by enoyl-[acyl-carrier protein] reductase I: HPPC_00975.
(17) Decanoyl-[acp] + Malonyl-[acyl-carrier protein] <=> 3-Oxododecanoyl-[acp]. Decanoyl-[acp] + Malonyl-[acyl-carrier protein] <=> 3-Oxododecanoyl-[acp] + CO2 + Acyl-carrier protein (R04963, EC 2.3.1.179). Catalysed by 3-oxoacyl-[acyl-carrier-protein] synthase II: HPPC_02765.
(18) 3-Oxododecanoyl-[acp] <=> (3R)-3-Hydroxydodecanoyl-[acyl-carrier protein]. (3R)-3-Hydroxydodecanoyl-[acyl-carrier protein] + NADP+ <=> 3-Oxododecanoyl-[acp] + NADPH + H+ (R04964, EC 1.1.1.100). Catalysed by 3-oxoacyl-[acyl-carrier protein] reductase: fabG.
(19) (3R)-3-Hydroxydodecanoyl-[acyl-carrier protein] <=> trans-Dodec-2-enoyl-[acp]. (3R)-3-Hydroxydodecanoyl-[acyl-carrier protein] <=> trans-Dodec-2-enoyl-[acp] + H2O (R04965, EC 4.2.1.59). Catalysed by 3-hydroxyacyl-[acyl-carrier-protein] dehydratase: fabZ.
(20) trans-Dodec-2-enoyl-[acp] <=> Dodecanoyl-[acyl-carrier protein]. Dodecanoyl-[acyl-carrier protein] + NAD+ <=> trans-Dodec-2-enoyl-[acp] + NADH + H+ (R04724, EC 1.3.1.9). Catalysed by enoyl-[acyl-carrier protein] reductase I: HPPC_00975. Alternatively: Dodecanoyl-[acyl-carrier protein] + NADP+ <=> trans-Dodec-2-enoyl-[acp] + NADPH + H+ (R04725, EC 1.3.1.10). Catalysed by enoyl-[acyl-carrier protein] reductase I: HPPC_00975.
(21) Dodecanoyl-[acyl-carrier protein] + Malonyl-[acyl-carrier protein] <=> 3-Oxotetradecanoyl-[acp]. Dodecanoyl-[acyl-carrier protein] + Malonyl-[acyl-carrier protein] <=> 3-Oxotetradecanoyl-[acp] + CO2 + Acyl-carrier protein (R04726, EC 2.3.1.179). Catalysed by 3-oxoacyl-[acyl-carrier-protein] synthase II: HPPC_02765.
(22) 3-Oxotetradecanoyl-[acp] <=> (3R)-3-Hydroxytetradecanoyl-[acyl-carrier protein]. (3R)-3-Hydroxytetradecanoyl-[acyl-carrier protein] + NADP+ <=> 3-Oxotetradecanoyl-[acp] + NADPH + H+ (R04566, EC 1.1.1.100). Catalysed by 3-oxoacyl-[acyl-carrier protein] reductase: fabG.
(23) (3R)-3-Hydroxytetradecanoyl-[acyl-carrier protein] <=> trans-Tetradec-2-enoyl-[acp]. (3R)-3-Hydroxytetradecanoyl-[acyl-carrier protein] <=> trans-Tetradec-2-enoyl-[acp] + H2O (R04568, EC 4.2.1.59). Catalysed by 3-hydroxyacyl-[acyl-carrier-protein] dehydratase: fabZ.
(24) trans-Tetradec-2-enoyl-[acp] <=> Tetradecanoyl-[acp]. Tetradecanoyl-[acp] + NAD+ <=> trans-Tetradec-2-enoyl-[acp] + NADH + H+ (R04966, EC 1.3.1.9). Catalysed by enoyl-[acyl-carrier protein] reductase I: HPPC_00975. Alternatively: Tetradecanoyl-[acp] + NADP+ <=> trans-Tetradec-2-enoyl-[acp] + NADPH + H+ (R04967, EC 1.3.1.10). Catalysed by enoyl-[acyl-carrier protein] reductase I: HPPC_00975.
(25) Tetradecanoyl-[acp] + Malonyl-[acyl-carrier protein] <=> 3-Oxohexadecanoyl-[acp]. Tetradecanoyl-[acp] + Malonyl-[acyl-carrier protein] <=> 3-Oxohexadecanoyl-[acp] + CO2 + Acyl-carrier protein (R04968, EC 2.3.1.179). Catalysed by 3-oxoacyl-[acyl-carrier-protein] synthase II: HPPC_02765.
(26) 3-Oxohexadecanoyl-[acp] <=> (3R)-3-Hydroxypalmitoyl-[acyl-carrier protein]. (3R)-3-Hydroxypalmitoyl-[acyl-carrier protein] + NADP+ <=> 3-Oxohexadecanoyl-[acp] + NADPH + H+ (R04543, EC 1.1.1.100). Catalysed by 3-oxoacyl-[acyl-carrier protein] reductase: fabG.
(27) (3R)-3-Hydroxypalmitoyl-[acyl-carrier protein] <=> trans-Hexadec-2-enoyl-[acp]. (3R)-3-Hydroxypalmitoyl-[acyl-carrier protein] <=> trans-Hexadec-2-enoyl-[acp] + H2O (R04544, EC 4.2.1.59). Catalysed by 3-hydroxyacyl-[acyl-carrier-protein] dehydratase: fabZ.
(28) trans-Hexadec-2-enoyl-[acp] <=> Hexadecanoyl-[acp]. Hexadecanoyl-[acp] + NAD+ <=> trans-Hexadec-2-enoyl-[acp] + NADH + H+ (R04969, EC 1.3.1.9). Catalysed by enoyl-[acyl-carrier protein] reductase I: HPPC_00975. Alternatively: Hexadecanoyl-[acp] + NADP+ <=> trans-Hexadec-2-enoyl-[acp] + NADPH + H+ (R04970, EC 1.3.1.10). Catalysed by enoyl-[acyl-carrier protein] reductase I: HPPC_00975.

[Heme biosynthesis, plants and bacteria, glutamate => heme (module M00121, complete in this genome)]
(1) L-Glutamate <=> L-Glutamyl-tRNA(Glu). tRNA(Glu) + L-Glutamate + ATP <=> L-Glutamyl-tRNA(Glu) + Diphosphate + AMP (R05578, EC 6.1.1.17). Catalysed by glutamyl-tRNA synthetase: gltX (HPPC_02285), HPPC_03575.
(2) L-Glutamyl-tRNA(Glu) <=> (S)-4-Amino-5-oxopentanoate. L-Glutamyl-tRNA(Glu) + NADPH + H+ <=> (S)-4-Amino-5-oxopentanoate + tRNA(Glu) + NADP+ (R04109, EC 1.2.1.70). Catalysed by glutamyl-tRNA reductase: hemA (HPPC_01210).
(3) (S)-4-Amino-5-oxopentanoate <=> 5-Aminolevulinate. 5-Aminolevulinate <=> (S)-4-Amino-5-oxopentanoate (R02272, EC 5.4.3.8). Catalysed by glutamate-1-semialdehyde 2,1-aminomutase: HPPC_01555.
(4) 5-Aminolevulinate <=> Porphobilinogen. 2 5-Aminolevulinate <=> Porphobilinogen + 2 H2O (R00036, EC 4.2.1.24). Catalysed by porphobilinogen synthase: HPPC_00830.
(5) Porphobilinogen <=> Hydroxymethylbilane. 4 Porphobilinogen + H2O <=> Hydroxymethylbilane + 4 Ammonia (R00084, EC 2.5.1.61). Catalysed by hydroxymethylbilane synthase: hemC (HPPC_01200).
(6) Hydroxymethylbilane <=> Uroporphyrinogen III. Hydroxymethylbilane <=> Uroporphyrinogen III + H2O (R03165, EC 4.2.1.75). Catalysed by uroporphyrinogen-III synthase: hemD (HPPC_05980).
(7) Uroporphyrinogen III <=> Coproporphyrinogen III. Uroporphyrinogen III <=> Coproporphyrinogen III + 4 CO2 (R03197, EC 4.1.1.37). Catalysed by uroporphyrinogen decarboxylase: hemE (HPPC_03050).
(8) Coproporphyrinogen III <=> Protoporphyrinogen IX. Coproporphyrinogen III + 2 S-Adenosyl-L-methionine <=> Protoporphyrinogen IX + 2 CO2 + 2 L-Methionine + 2 5'-Deoxyadenosine (R06895, EC 1.3.98.3). Catalysed by oxygen-independent coproporphyrinogen III oxidase: HPPC_03460.
(9) Protoporphyrinogen IX <=> Protoporphyrin. Protoporphyrinogen IX + 3 Acceptor <=> Protoporphyrin + 3 Reduced acceptor (R12605, EC 1.3.99.-). Catalysed by protoporphyrinogen IX oxidase: HPPC_07280.
(10) Protoporphyrin <=> Heme. Protoporphyrin + Fe2+ <=> Heme + 2 H+ (R00310, EC 4.98.1.1). Catalysed by protoporphyrin/coproporphyrin ferrochelatase: hemH (HPPC_05235).

[Deoxyribonucleotide biosynthesis, ADP/GDP/CDP/UDP => dATP/dGTP/dCTP/dUTP (module M00053, complete in this genome)]
(1) ADP <=> dADP. dADP + Thioredoxin disulfide + H2O <=> Thioredoxin + ADP (R02017, EC 1.17.4.1). Catalysed by ribonucleoside-diphosphate reductase alpha chain: HPPC_03395; ribonucleoside-diphosphate reductase beta chain: nrdF (HPPC_05290).
(2) dADP <=> dATP. ATP + dADP <=> ADP + dATP (R01137, EC 2.7.4.6). Catalysed by nucleoside-diphosphate kinase: ndk (HPPC_00990).
(3) New starting compound: GDP <=> dGDP. dGDP + Thioredoxin disulfide + H2O <=> GDP + Thioredoxin (R02019, EC 1.17.4.1). Catalysed by ribonucleoside-diphosphate reductase alpha chain: HPPC_03395; ribonucleoside-diphosphate reductase beta chain: nrdF.
(4) dGDP <=> dGTP. ATP + dGDP <=> ADP + dGTP (R01857, EC 2.7.4.6). Catalysed by nucleoside-diphosphate kinase: ndk.
(5) New starting compound: CDP <=> dCDP. dCDP + Thioredoxin disulfide + H2O <=> Thioredoxin + CDP (R02024, EC 1.17.4.1). Catalysed by ribonucleoside-diphosphate reductase alpha chain: HPPC_03395; ribonucleoside-diphosphate reductase beta chain: nrdF.
(6) dCDP <=> dCTP. ATP + dCDP <=> ADP + dCTP (R02326, EC 2.7.4.6). Catalysed by nucleoside-diphosphate kinase: ndk.
(7) New starting compound: UDP <=> dUDP. dUDP + Thioredoxin disulfide + H2O <=> Thioredoxin + UDP (R02018, EC 1.17.4.1). Catalysed by ribonucleoside-diphosphate reductase alpha chain: HPPC_03395; ribonucleoside-diphosphate reductase beta chain: nrdF.
(8) dUDP <=> dUTP. ATP + dUDP <=> ADP + dUTP (R02331, EC 2.7.4.6). Catalysed by nucleoside-diphosphate kinase: ndk.

[PreQ1 biosynthesis, GTP => 7-Aminomethyl-7-deazaguanine (module M00988, complete in this genome)]
(1) GTP <=> Formamidopyrimidine nucleoside triphosphate. GTP + H2O <=> Formamidopyrimidine nucleoside triphosphate (R00428, EC 3.5.4.16). Catalysed by GTP cyclohydrolase IA: folE (HPPC_04675); GTP cyclohydrolase I: HPPC_04845.
(2) Formamidopyrimidine nucleoside triphosphate <=> 2,5-Diaminopyrimidine nucleoside triphosphate. Formamidopyrimidine nucleoside triphosphate + H2O <=> 2,5-Diaminopyrimidine nucleoside triphosphate + Formate (R05046, EC 3.5.4.16). Catalysed by GTP cyclohydrolase IA: folE; GTP cyclohydrolase I: HPPC_04845.
(3) 2,5-Diaminopyrimidine nucleoside triphosphate <=> 2,5-Diamino-6-(5'-triphosphoryl-3',4'-trihydroxy-2'-oxopentyl)-amino-4-oxopyrimidine (R05048, EC 3.5.4.16). Catalysed by GTP cyclohydrolase IA: folE; GTP cyclohydrolase I: HPPC_04845.
(4) 2,5-Diamino-6-(5'-triphosphoryl-3',4'-trihydroxy-2'-oxopentyl)-amino-4-oxopyrimidine <=> 7,8-Dihydroneopterin 3'-triphosphate. 7,8-Dihydroneopterin 3'-triphosphate + H2O <=> 2,5-Diamino-6-(5'-triphosphoryl-3',4'-trihydroxy-2'-oxopentyl)-amino-4-oxopyrimidine (R04639, EC 3.5.4.16). Catalysed by GTP cyclohydrolase IA: folE; GTP cyclohydrolase I: HPPC_04845.
(5) 7,8-Dihydroneopterin 3'-triphosphate <=> 6-Carboxy-5,6,7,8-tetrahydropterin. 7,8-Dihydroneopterin 3'-triphosphate + H2O <=> 6-Carboxy-5,6,7,8-tetrahydropterin + Acetaldehyde + Triphosphate (R09959, EC 4.1.2.50). Catalysed by 6-pyruvoyltetrahydropterin/6-carboxytetrahydropterin synthase: HPPC_04695.
(6) 6-Carboxy-5,6,7,8-tetrahydropterin <=> 7-Carboxy-7-carbaguanine. 6-Carboxy-5,6,7,8-tetrahydropterin <=> 7-Carboxy-7-carbaguanine + Ammonia (R10002, EC 4.3.99.3). Catalysed by 7-carboxy-7-deazaguanine synthase: HPPC_04700.
(7) 7-Carboxy-7-carbaguanine <=> 7-Cyano-7-carbaguanine. 2 ATP + Ammonia + 7-Carboxy-7-carbaguanine <=> 2 AMP + 2 Diphosphate + 7-Cyano-7-carbaguanine (R09978, EC 6.3.4.20). Catalysed by 7-cyano-7-deazaguanine synthase: HPPC_03595.
(8) 7-Cyano-7-carbaguanine <=> 7-Aminomethyl-7-carbaguanine. 7-Aminomethyl-7-carbaguanine + 2 NADP+ <=> 7-Cyano-7-carbaguanine + 2 NADPH + 2 H+ (R07605, EC 1.7.1.13). Catalysed by 7-cyano-7-deazaguanine reductase: HPPC_06865.

[Shikimate pathway, phosphoenolpyruvate + erythrose-4P => chorismate (module M00022, complete in this genome)]
(1) Phosphoenolpyruvate + D-Erythrose 4-phosphate <=> 2-Dehydro-3-deoxy-D-arabino-heptonate 7-phosphate. Phosphoenolpyruvate + D-Erythrose 4-phosphate + H2O <=> 2-Dehydro-3-deoxy-D-arabino-heptonate 7-phosphate + Orthophosphate (R01826, EC 2.5.1.54). Catalysed by 3-deoxy-7-phosphoheptulonate synthase: HPPC_00675.
(2) 2-Dehydro-3-deoxy-D-arabino-heptonate 7-phosphate <=> 3-Dehydroquinate. 2-Dehydro-3-deoxy-D-arabino-heptonate 7-phosphate <=> 3-Dehydroquinate + Orthophosphate (R03083, EC 4.2.3.4). Catalysed by 3-dehydroquinate synthase: aroB (HPPC_01435).
(3) 3-Dehydroquinate <=> 3-Dehydroshikimate. 3-Dehydroquinate <=> 3-Dehydroshikimate + H2O (R03084, EC 4.2.1.10). Catalysed by 3-dehydroquinate dehydratase II: HPPC_02065.
(4) 3-Dehydroshikimate <=> Shikimate. Shikimate + NADP+ <=> 3-Dehydroshikimate + NADPH + H+ (R02413, EC 1.1.1.25). Catalysed by shikimate dehydrogenase: aroE (HPPC_06135).
(5) Shikimate <=> Shikimate 3-phosphate. ATP + Shikimate <=> ADP + Shikimate 3-phosphate (R02412, EC 2.7.1.71). Catalysed by shikimate kinase: aroK (HPPC_00800).
(6) Shikimate 3-phosphate <=> 5-O-(1-Carboxyvinyl)-3-phosphoshikimate. Phosphoenolpyruvate + Shikimate 3-phosphate <=> Orthophosphate + 5-O-(1-Carboxyvinyl)-3-phosphoshikimate (R03460, EC 2.5.1.19). Catalysed by 3-phosphoshikimate 1-carboxyvinyltransferase: HPPC_05100.
(7) 5-O-(1-Carboxyvinyl)-3-phosphoshikimate <=> Chorismate. 5-O-(1-Carboxyvinyl)-3-phosphoshikimate <=> Chorismate + Orthophosphate (R01714, EC 4.2.3.5). Catalysed by chorismate synthase: HPPC_03470.

[Citrate cycle, first carbon oxidation, oxaloacetate => 2-oxoglutarate (module M00010, complete in this genome)]
(1) Oxaloacetate + Acetyl-CoA <=> Citrate. Citrate + CoA <=> Acetyl-CoA + H2O + Oxaloacetate (R00351, EC 2.3.3.1). Catalysed by citrate synthase: gltA (HPPC_00120).
(2) Citrate <=> Isocitrate. Citrate <=> cis-Aconitate + H2O (R01325, EC 4.2.1.3). Catalysed by aconitate hydratase 2 / 2-methylisocitrate dehydratase: HPPC_03940. Then: Isocitrate <=> cis-Aconitate + H2O (R01900, EC 4.2.1.3). Catalysed by aconitate hydratase 2 / 2-methylisocitrate dehydratase: HPPC_03940. Alternatively: Citrate <=> Isocitrate (R01324, EC 4.2.1.3). Catalysed by aconitate hydratase 2 / 2-methylisocitrate dehydratase: HPPC_03940.
(3) Isocitrate <=> 2-Oxoglutarate. Isocitrate + NADP+ <=> Oxalosuccinate + NADPH + H+ (R01899, EC 1.1.1.42). Catalysed by isocitrate dehydrogenase: HPPC_00125. Then: Oxalosuccinate <=> 2-Oxoglutarate + CO2 (R00268, EC 1.1.1.42). Catalysed by isocitrate dehydrogenase: HPPC_00125. Alternatively: Isocitrate + NADP+ <=> 2-Oxoglutarate + CO2 + NADPH + H+ (R00267, EC 1.1.1.42). Catalysed by isocitrate dehydrogenase: HPPC_00125.

[UDP-MurNAc biosynthesis, Fru-6P => UDP-MurNAc (module M00995, complete in this genome)]
(1) D-Fructose 6-phosphate <=> D-Glucosamine 6-phosphate. L-Glutamine + D-Fructose 6-phosphate <=> L-Glutamate + D-Glucosamine 6-phosphate (R00768, EC 2.6.1.16). Catalysed by glutamine---fructose-6-phosphate transaminase (isomerizing): HPPC_07500.
(2) D-Glucosamine 6-phosphate <=> alpha-D-Glucosamine 1-phosphate. alpha-D-Glucosamine 1-phosphate <=> D-Glucosamine 6-phosphate (R02060, EC 5.4.2.10). Catalysed by phosphoglucosamine mutase: glmM (HPPC_00380).
(3) alpha-D-Glucosamine 1-phosphate <=> N-Acetyl-alpha-D-glucosamine 1-phosphate. Acetyl-CoA + alpha-D-Glucosamine 1-phosphate <=> CoA + N-Acetyl-alpha-D-glucosamine 1-phosphate (R05332, EC 2.3.1.157). Catalysed by bifunctional UDP-N-acetylglucosamine pyrophosphorylase / glucosamine-1-phosphate N-acetyltransferase: glmU (HPPC_03380).
(4) N-Acetyl-alpha-D-glucosamine 1-phosphate <=> UDP-N-acetyl-alpha-D-glucosamine. UTP + N-Acetyl-alpha-D-glucosamine 1-phosphate <=> Diphosphate + UDP-N-acetyl-alpha-D-glucosamine (R00416, EC 2.7.7.23). Catalysed by bifunctional UDP-N-acetylglucosamine pyrophosphorylase / glucosamine-1-phosphate N-acetyltransferase: glmU.
(5) UDP-N-acetyl-alpha-D-glucosamine <=> UDP-N-acetyl-3-(1-carboxyvinyl)-D-glucosamine. Phosphoenolpyruvate + UDP-N-acetyl-alpha-D-glucosamine <=> UDP-N-acetyl-3-(1-carboxyvinyl)-D-glucosamine + Orthophosphate (R00660, EC 2.5.1.7). Catalysed by UDP-N-acetylglucosamine 1-carboxyvinyltransferase: HPPC_03550.
(6) UDP-N-acetyl-3-(1-carboxyvinyl)-D-glucosamine <=> UDP-N-acetylmuramate. UDP-N-acetylmuramate + NAD+ <=> UDP-N-acetyl-3-(1-carboxyvinyl)-D-glucosamine + NADH + H+ (R03191, EC 1.3.1.98). Catalysed by UDP-N-acetylmuramate dehydrogenase: murB (HPPC_06900). Alternatively: UDP-N-acetylmuramate + NADP+ <=> UDP-N-acetyl-3-(1-carboxyvinyl)-D-glucosamine + NADPH + H+ (R03192, EC 1.3.1.98). Catalysed by UDP-N-acetylmuramate dehydrogenase: murB.

[Tryptophan biosynthesis, chorismate => tryptophan (module M00023, complete in this genome)]
(1) Chorismate <=> Anthranilate. Chorismate + Ammonia <=> Anthranilate + Pyruvate + H2O (R00985, EC 4.1.3.27). Catalysed by anthranilate synthase component I: HPPC_06305; anthranilate synthase component II: HPPC_06300. Alternatively: Chorismate + L-Glutamine <=> Anthranilate + Pyruvate + L-Glutamate (R00986, EC 4.1.3.27). Catalysed by anthranilate synthase component I: HPPC_06305; anthranilate synthase component II: HPPC_06300.
(2) Anthranilate <=> N-(5-Phospho-D-ribosyl)anthranilate. N-(5-Phospho-D-ribosyl)anthranilate + Diphosphate <=> Anthranilate + 5-Phospho-alpha-D-ribose 1-diphosphate (R01073, EC 2.4.2.18). Catalysed by anthranilate phosphoribosyltransferase: trpD (HPPC_06295).
(3) N-(5-Phospho-D-ribosyl)anthranilate <=> 1-(2-Carboxyphenylamino)-1-deoxy-D-ribulose 5-phosphate (R03509, EC 5.3.1.24). Catalysed by indole-3-glycerol phosphate synthase / phosphoribosylanthranilate isomerase: HPPC_06290.
(4) 1-(2-Carboxyphenylamino)-1-deoxy-D-ribulose 5-phosphate <=> Indoleglycerol phosphate. 1-(2-Carboxyphenylamino)-1-deoxy-D-ribulose 5-phosphate <=> Indoleglycerol phosphate + CO2 + H2O (R03508, EC 4.1.1.48). Catalysed by indole-3-glycerol phosphate synthase: HPPC_01400; indole-3-glycerol phosphate synthase / phosphoribosylanthranilate isomerase: HPPC_06290.
(5) Indoleglycerol phosphate <=> L-Tryptophan. L-Serine + Indoleglycerol phosphate <=> L-Tryptophan + D-Glyceraldehyde 3-phosphate + H2O (R02722, EC 4.2.1.20). Catalysed by tryptophan synthase alpha chain: trpA (HPPC_06280); tryptophan synthase beta chain: HPPC_06285.

[Threonine biosynthesis, aspartate => homoserine => threonine (module M00018, complete in this genome)]
(1) L-Aspartate <=> 4-Phospho-L-aspartate. ATP + L-Aspartate <=> ADP + 4-Phospho-L-aspartate (R00480, EC 2.7.2.4). Catalysed by aspartate kinase: HPPC_06005.
(2) 4-Phospho-L-aspartate <=> L-Aspartate 4-semialdehyde. L-Aspartate 4-semialdehyde + Orthophosphate + NADP+ <=> 4-Phospho-L-aspartate + NADPH + H+ (R02291, EC 1.2.1.11). Catalysed by aspartate-semialdehyde dehydrogenase: HPPC_05810.
(3) L-Aspartate 4-semialdehyde <=> L-Homoserine. L-Homoserine + NAD+ <=> L-Aspartate 4-semialdehyde + NADH + H+ (R01773, EC 1.1.1.3). Catalysed by homoserine dehydrogenase: HPPC_04160. Alternatively: L-Homoserine + NADP+ <=> L-Aspartate 4-semialdehyde + NADPH + H+ (R01775, EC 1.1.1.3). Catalysed by homoserine dehydrogenase: HPPC_04160.
(4) L-Homoserine <=> O-Phospho-L-homoserine. ATP + L-Homoserine <=> ADP + O-Phospho-L-homoserine (R01771, EC 2.7.1.39). Catalysed by homoserine kinase: HPPC_02000.
(5) O-Phospho-L-homoserine <=> L-Threonine. O-Phospho-L-homoserine + H2O <=> L-Threonine + Orthophosphate (R01466, EC 4.2.3.1). Catalysed by threonine synthase: HPPC_00500.

[Pyrimidine deoxyribonucleotide biosynthesis, UDP => dTTP (module M00938, complete in this genome)]
(1) UDP <=> dUDP. Reaction R02018 (HPPC_03395, nrdF), as in step 7 of module M00053.
(2) dUDP <=> dUTP. Reaction R02331 (ndk), as in step 8 of module M00053.
(3) dUTP <=> dUMP. dUTP + H2O <=> dUMP + Diphosphate (R02100, EC 3.6.1.23). Catalysed by dUTP diphosphatase: dut (HPPC_04370).
(4) dUMP <=> dTMP. 5,10-Methylenetetrahydrofolate + dUMP + NADPH + H+ <=> Tetrahydrofolate + dTMP + NADP+ (R06613, EC 2.1.1.148). Catalysed by thymidylate synthase (FAD): thyX (HPPC_07505).
(5) dTMP <=> dTDP. ATP + dTMP <=> ADP + dTDP (R02094, EC 2.7.4.9). Catalysed by dTMP kinase: tmk (HPPC_07225).
(6) dTDP <=> dTTP. ATP + dTDP <=> ADP + dTTP (R02093, EC 2.7.4.6). Catalysed by nucleoside-diphosphate kinase: ndk.

[CMP-Pse5Ac7Ac biosynthesis, UDP-GlcNAc => CMP-Pse5Ac7Ac (module M01007, complete in this genome)]
(1) UDP-N-acetyl-alpha-D-glucosamine <=> UDP-2-acetamido-2,6-dideoxy-beta-L-arabino-hexos-4-ulose. UDP-N-acetyl-alpha-D-glucosamine <=> UDP-2-acetamido-2,6-dideoxy-beta-L-arabino-hexos-4-ulose + H2O (R09697, EC 4.2.1.115). Catalysed by UDP-N-acetylglucosamine 4,6-dehydratase: HPPC_04255.
(2) UDP-2-acetamido-2,6-dideoxy-beta-L-arabino-hexos-4-ulose <=> UDP-4-amino-4,6-dideoxy-N-acetyl-beta-L-altrosamine. UDP-4-amino-4,6-dideoxy-N-acetyl-beta-L-altrosamine + 2-Oxoglutarate <=> UDP-2-acetamido-2,6-dideoxy-beta-L-arabino-hexos-4-ulose + L-Glutamate (R09825, EC 2.6.1.92). Catalysed by UDP-4-amino-4,6-dideoxy-L-N-acetyl-beta-L-altrosamine transaminase: HPPC_05285.
(3) UDP-4-amino-4,6-dideoxy-N-acetyl-beta-L-altrosamine <=> UDP-2,4-bis(acetamido)-2,4,6-trideoxy-beta-L-altropyranose. UDP-4-amino-4,6-dideoxy-N-acetyl-beta-L-altrosamine + Acetyl-CoA <=> UDP-2,4-bis(acetamido)-2,4,6-trideoxy-beta-L-altropyranose + CoA (R09842, EC 2.3.1.202). Catalysed by UDP-4-amino-4,6-dideoxy-N-acetyl-beta-L-altrosamine N-acetyltransferase: HPPC_01660.
(4) UDP-2,4-bis(acetamido)-2,4,6-trideoxy-beta-L-altropyranose <=> 2,4-Bis(acetamido)-2,4,6-trideoxy-beta-L-altropyranose. UDP-2,4-bis(acetamido)-2,4,6-trideoxy-beta-L-altropyranose + H2O <=> 2,4-Bis(acetamido)-2,4,6-trideoxy-beta-L-altropyranose + UDP (R09834, EC 3.6.1.57). Catalysed by UDP-2,4-diacetamido-2,4,6-trideoxy-beta-L-altropyranose hydrolase: HPPC_01655.
(5) 2,4-Bis(acetamido)-2,4,6-trideoxy-beta-L-altropyranose <=> Pseudaminic acid. 2,4-Bis(acetamido)-2,4,6-trideoxy-beta-L-altropyranose + Phosphoenolpyruvate + H2O <=> Pseudaminic acid + Orthophosphate (R09841, EC 2.5.1.97). Catalysed by pseudaminic acid synthase: HPPC_00900.
(6) Pseudaminic acid <=> CMP-pseudaminic acid. Pseudaminic acid + CTP <=> CMP-pseudaminic acid + Diphosphate (R09843, EC 2.7.7.81). Catalysed by pseudaminic acid cytidylyltransferase: HPPC_01650.

[Guanine ribonucleotide biosynthesis, IMP => GDP,GTP (module M00050, complete in this genome)]
(1) IMP <=> Xanthosine 5'-phosphate. IMP + NAD+ + H2O <=> Xanthosine 5'-phosphate + NADH + H+ (R01130, EC 1.1.1.205). Catalysed by IMP dehydrogenase: HPPC_04200.
(2) Xanthosine 5'-phosphate <=> GMP. ATP + Xanthosine 5'-phosphate + Ammonia <=> AMP + Diphosphate + GMP (R01230, EC 6.3.5.2). Catalysed by GMP synthase (glutamine-hydrolysing): guaA (HPPC_05060). Alternatively: ATP + Xanthosine 5'-phosphate + L-Glutamine + H2O <=> AMP + Diphosphate + GMP + L-Glutamate (R01231, EC 6.3.5.2). Catalysed by GMP synthase (glutamine-hydrolysing): guaA.
(3) GMP <=> GDP. ATP + GMP <=> ADP + GDP (R00332, EC 2.7.4.8). Catalysed by guanylate kinase: gmk (HPPC_01625).
(4) GDP <=> GTP. ATP + GDP <=> ADP + GTP (R00330, EC 2.7.4.6). Catalysed by nucleoside-diphosphate kinase: ndk.

[Pyrimidine ribonucleotide biosynthesis, UMP => UDP/UTP,CDP/CTP (module M00052, complete in this genome)]
(1) UMP <=> UDP. ATP + UMP <=> ADP + UDP (R00158, EC 2.7.4.22). Catalysed by uridylate kinase: pyrH (HPPC_03930).
(2) UDP <=> UTP. ATP + UDP <=> ADP + UTP (R00156, EC 2.7.4.6). Catalysed by nucleoside-diphosphate kinase: ndk.
(3) UTP <=> CTP. ATP + UTP + Ammonia <=> ADP + Orthophosphate + CTP (R00571, EC 6.3.4.2). Catalysed by CTP synthase: pyrG (HPPC_01750). Alternatively: ATP + UTP + L-Glutamine + H2O <=> ADP + Orthophosphate + CTP + L-Glutamate (R00573, EC 6.3.4.2). Catalysed by CTP synthase: pyrG.
(4) CTP <=> CDP. ATP + CDP <=> ADP + CTP (R00570, EC 2.7.4.6). Catalysed by nucleoside-diphosphate kinase: ndk.

[ADP-LDmanHep biosynthesis, sedoheptulose-7P => ADP-LDmanHep (module M00064, complete in this genome)]
(1) Sedoheptulose 7-phosphate <=> D-glycero-beta-D-manno-Heptose 7-phosphate (R05645, EC 5.3.1.28). Catalysed by D-sedoheptulose 7-phosphate isomerase: HPPC_04330.
(2) D-glycero-beta-D-manno-Heptose 7-phosphate <=> D-glycero-beta-D-manno-Heptose 1,7-bisphosphate. ATP + D-glycero-beta-D-manno-Heptose 7-phosphate <=> ADP + D-glycero-beta-D-manno-Heptose 1,7-bisphosphate (R05646, EC 2.7.1.167). Catalysed by D-beta-D-heptose 7-phosphate kinase / D-beta-D-heptose 1-phosphate adenosyltransferase: HPPC_04335.
(3) D-glycero-beta-D-manno-Heptose 1,7-bisphosphate <=> D-glycero-beta-D-manno-Heptose 1-phosphate. D-glycero-beta-D-manno-Heptose 1,7-bisphosphate + H2O <=> D-glycero-beta-D-manno-Heptose 1-phosphate + Orthophosphate (R05647, EC 3.1.3.82). Catalysed by D-glycero-D-manno-heptose 1,7-bisphosphate phosphatase: HPPC_04345.
(4) D-glycero-beta-D-manno-Heptose 1-phosphate <=> ADP-D-glycero-beta-D-manno-heptose. ATP + D-glycero-beta-D-manno-Heptose 1-phosphate <=> Diphosphate + ADP-D-glycero-beta-D-manno-heptose (R05644, EC 2.7.7.70). Catalysed by D-beta-D-heptose 7-phosphate kinase / D-beta-D-heptose 1-phosphate adenosyltransferase: HPPC_04335.
(5) ADP-D-glycero-beta-D-manno-heptose <=> ADP-L-glycero-beta-D-manno-heptose (R05176, EC 5.1.3.20). Catalysed by ADP-L-glycero-D-manno-heptose 6-epimerase: HPPC_04340.

[Pentose phosphate pathway, non-oxidative phase, fructose-6P => ribose-5P (module M00007, complete in this genome)]
(1) D-Fructose 6-phosphate + D-Glyceraldehyde 3-phosphate <=> D-Erythrose 4-phosphate + D-Xylulose 5-phosphate (R01067, EC 2.2.1.1). Catalysed by transketolase: HPPC_01820.
(2) D-Erythrose 4-phosphate + D-Fructose 6-phosphate <=> Sedoheptulose 7-phosphate + D-Glyceraldehyde 3-phosphate. Sedoheptulose 7-phosphate + D-Glyceraldehyde 3-phosphate <=> D-Erythrose 4-phosphate + D-Fructose 6-phosphate (R08575, EC 2.2.1.2). Catalysed by transaldolase: HPPC_07335.
(3) Sedoheptulose 7-phosphate + D-Glyceraldehyde 3-phosphate <=> D-Ribose 5-phosphate + D-Xylulose 5-phosphate (R01641, EC 2.2.1.1). Catalysed by transketolase: HPPC_01820.
(4) D-Xylulose 5-phosphate <=> D-Ribulose 5-phosphate. D-Ribulose 5-phosphate <=> D-Xylulose 5-phosphate (R01529, EC 5.1.3.1). Catalysed by ribulose-phosphate 3-epimerase: HPPC_07610.
(5) D-Ribulose 5-phosphate <=> D-Ribose 5-phosphate. D-Ribose 5-phosphate <=> D-Ribulose 5-phosphate (R01056, EC 5.3.1.6). Catalysed by ribose 5-phosphate isomerase B: HPPC_02845.

[Coenzyme A biosynthesis, pantothenate => CoA (module M00120, complete in this genome)]
(1) Pantothenate <=> D-4'-Phosphopantothenate. ATP + Pantothenate <=> ADP + D-4'-Phosphopantothenate (R03018, EC 2.7.1.33). Catalysed by type III pantothenate kinase: HPPC_04355.
(2) D-4'-Phosphopantothenate <=> (R)-4'-Phosphopantothenoyl-L-cysteine. CTP + D-4'-Phosphopantothenate + L-Cysteine <=> CMP + Diphosphate + (R)-4'-Phosphopantothenoyl-L-cysteine (R04231, EC 6.3.2.5). Catalysed by phosphopantothenoylcysteine decarboxylase / phosphopantothenate---cysteine ligase: HPPC_04260.
(3) (R)-4'-Phosphopantothenoyl-L-cysteine <=> Pantetheine 4'-phosphate. (R)-4'-Phosphopantothenoyl-L-cysteine <=> Pantetheine 4'-phosphate + CO2 (R03269, EC 4.1.1.36). Catalysed by phosphopantothenoylcysteine decarboxylase / phosphopantothenate---cysteine ligase: HPPC_04260.
(4) Pantetheine 4'-phosphate <=> Dephospho-CoA. ATP + Pantetheine 4'-phosphate <=> Diphosphate + Dephospho-CoA (R03035, EC 2.7.7.3). Catalysed by pantetheine-phosphate adenylyltransferase: coaD (HPPC_07230).
(5) Dephospho-CoA <=> CoA. ATP + Dephospho-CoA <=> ADP + CoA (R00130, EC 2.7.1.24). Catalysed by dephospho-CoA kinase: coaE (HPPC_04210).

[Biotin biosynthesis, pimeloyl-ACP/CoA => biotin (module M00123, complete in this genome)]
(1) Pimeloyl-[acyl-carrier protein] <=> 8-Amino-7-oxononanoate. Pimeloyl-[acyl-carrier protein] + L-Alanine <=> 8-Amino-7-oxononanoate + Acyl-carrier protein + CO2 (R10124, EC 2.3.1.47). Catalysed by 8-amino-7-oxononanoate synthase: HPPC_03015.
(2) New starting compound: Pimeloyl-CoA <=> 8-Amino-7-oxononanoate. Pimeloyl-CoA + L-Alanine <=> 8-Amino-7-oxononanoate + CoA + CO2 (R03210, EC 2.3.1.47). Catalysed by 8-amino-7-oxononanoate synthase: HPPC_03015.
(3) 8-Amino-7-oxononanoate <=> 7,8-Diaminononanoate. S-Adenosyl-L-methionine + 8-Amino-7-oxononanoate <=> S-Adenosyl-4-methylthio-2-oxobutanoate + 7,8-Diaminononanoate (R03231, EC 2.6.1.62). Catalysed by adenosylmethionine---8-amino-7-oxononanoate aminotransferase: HPPC_04935.
(4) 7,8-Diaminononanoate <=> Dethiobiotin. ATP + 7,8-Diaminononanoate + CO2 <=> ADP + Orthophosphate + Dethiobiotin (R03182, EC 6.3.3.3). Catalysed by dethiobiotin synthetase: HPPC_00135.
(5) Dethiobiotin <=> Biotin. Dethiobiotin + Sulfur donor + 2 S-Adenosyl-L-methionine + 2 e- + 2 H+ <=> Biotin + 2 L-Methionine + 2 5'-Deoxyadenosine (R01078, EC 2.8.1.6). Catalysed by biotin synthase: HPPC_06830.

[Molybdenum cofactor biosynthesis, GTP => molybdenum cofactor (module M00880, complete in this genome)]
(1) GTP <=> (8S)-3',8-Cyclo-7,8-dihydroguanosine 5'-triphosphate. GTP + S-Adenosyl-L-methionine + Reduced acceptor <=> (8S)-3',8-Cyclo-7,8-dihydroguanosine 5'-triphosphate + 5'-Deoxyadenosine + L-Methionine + Acceptor (R09394, EC 4.1.99.22). Catalysed by GTP 3',8-cyclase: moaA (HPPC_03885).
(2) (8S)-3',8-Cyclo-7,8-dihydroguanosine 5'-triphosphate <=> Precursor Z. (8S)-3',8-Cyclo-7,8-dihydroguanosine 5'-triphosphate + H2O <=> Precursor Z + Diphosphate (R11372, EC 4.6.1.17). Catalysed by cyclic pyranopterin monophosphate synthase: moaC (HPPC_04025).
(3) Precursor Z <=> Molybdopterin. Precursor Z + 2 Thiocarboxy-[sulfur-carrier protein] <=> Molybdopterin + 2 Sulfur-carrier protein (R09395, EC 2.8.1.12). Catalysed by molybdopterin synthase catalytic subunit: HPPC_04035.
(4) Molybdopterin <=> Adenylated molybdopterin. ATP + Molybdopterin <=> Diphosphate + Adenylated molybdopterin (R09726, EC 2.7.7.75). Catalysed by molybdopterin adenylyltransferase: mogA (HPPC_04030).
(5) Adenylated molybdopterin <=> Molybdoenzyme molybdenum cofactor. Adenylated molybdopterin + Molybdate <=> Molybdoenzyme molybdenum cofactor + AMP + H2O (R09735, EC 2.10.1.1). Catalysed by molybdopterin molybdotransferase: HPPC_00870.

[Menaquinone biosynthesis, modified futalosine pathway (module M00931, complete in this genome)]
(1) Chorismate <=> 3-[(1-Carboxyvinyl)oxy]benzoate. Chorismate <=> 3-[(1-Carboxyvinyl)oxy]benzoate + H2O (R10666, EC 4.2.1.151). Catalysed by chorismate dehydratase: HPPC_03935.
(2) 3-[(1-Carboxyvinyl)oxy]benzoate <=> 6-Amino-6-deoxyfutalosine. S-Adenosyl-L-methionine + 3-[(1-Carboxyvinyl)oxy]benzoate + H2O <=> 6-Amino-6-deoxyfutalosine + L-Methionine + HCO3- (R10667, EC 2.5.1.120). Catalysed by aminodeoxyfutalosine synthase: HPPC_03515.
(3) 6-Amino-6-deoxyfutalosine <=> Dehypoxanthine futalosine. 6-Amino-6-deoxyfutalosine + H2O <=> Dehypoxanthine futalosine + Adenine (R10668, EC 3.2.2.30). Catalysed by adenosylhomocysteine/aminodeoxyfutalosine nucleosidase: HPPC_00450.
